Path2Models BMID000000140495: Vitamin B6 metabolism
Organism: Synechococcus sp. (strain ATCC 27144 / PCC 6301 / SAUG 1402/1)
8 reactions and 8 genes.
The model assigns no subsystems; reactions are grouped by the KEGG pathway of their KEGG reaction, so a group may be only a fragment of its pathway. Arrows are two-way because the pipeline did not curate directions.

1. pyridoxine 5'-phosphate synthase (MNXR8716_i), EC 2.6.99.2
   H(+) + 2 H2O + pyridoxine 5'-phosphate(2-) + phosphate <-> 3-ammonio-2-oxopropyl phosphate(1-) + 1-deoxy-D-xylulose 5-phosphate(2-)  (intracellular)
   Genes: syc0356_c or MetaCyc_GCDQ_363_MONOMER

2. R07406 (MNXR60406_i), EC 1.1.1.262
   2 H(+) + (2S)-2-amino-3-oxo-4-(phosphonatooxy)butanoate <-> 3-ammonio-2-oxopropyl phosphate(1-) + CO(2)  (intracellular)

3. Pyridoxine 5-phosphate:oxygen oxidoreductase (MNXR4138_i), EC 1.4.3.5
   dioxygen + pyridoxine 5'-phosphate(2-) <-> pyridoxal 5'-phosphate + hydrogen peroxide  (intracellular)

4. O-Phospho-4-hydroxy-L-threonine phospho-lyase (adding water) (MNXR239_i), EC 4.2.3.1
   H2O + 4-(phosphonooxy)-L-threonine <-> 4-hydroxy-L-threonine + phosphate  (intracellular)
   Genes: syc1498_c or syc2311_d

5. NAD-dependent threonine 4-phosphate dehydrogenase (MNXR56517_i), EC 1.1.1.262
   2 H(+) + NADH(2-) + (2S)-2-amino-3-oxo-4-(phosphonatooxy)butanoate <-> 4-(phosphonooxy)-L-threonine + NAD(+)  (intracellular)
   Genes: syc0734_c or MetaCyc_GCDQ_747_MONOMER

6. 4-phospho-D-erythronate:NAD+ 2-oxidoreductase (MNXR4160_i), EC 1.1.1.290
   H(+) + NADH(2-) + (R)-3-hydroxy-2-oxo-4-(phosphonatoooxy)butanoate <-> 4-O-phosphonato-D-erythronate(3-) + NAD(+)  (intracellular)
   Genes: MetaCyc_GCDQ_2543_MONOMER

7. D-erythrose 4-phosphate:NAD+ oxidoreductase (MNXR1822_i), EC 1.2.1.72
   H2O + D-erythrose 4-phosphate(2-) + NAD(+) <-> 2 H(+) + NADH(2-) + 4-O-phosphonato-D-erythronate(3-)  (intracellular)
   Genes: MetaCyc_GCDQ_2405_MONOMER

8. O-Phospho-4-hydroxy-L-threonine:2-oxoglutarate aminotransferase (MNXR32039_i), EC 2.6.1.52
   2-oxoglutarate + 4-(phosphonooxy)-L-threonine <-> (R)-3-hydroxy-2-oxo-4-(phosphonatoooxy)butanoate + L-glutamate  (intracellular)